Thiamine metabolism in Pusillimonas sp. (strain T7-7)
Subsystem of Path2Models BMID000000140593, a genome-scale metabolic model of Pusillimonas sp. (strain T7-7). It holds 8 reactions and 8 genes.
The model assigns no subsystems; reactions are grouped by the KEGG pathway of their KEGG reaction, so a group may be only a fragment of its pathway. Arrows are two-way because the pipeline did not curate directions.

- L-cysteine zwitterion + [Enzyme]-cysteine <=> L-alanine zwitterion + [Enzyme]-S-sulfanylcysteine in the intracellular. L-cysteine:[ThiI] sulfurtransferase (EC 2.8.1.7), encoded by PT7_0741 or PT7_1244.
- 2-Methyl-4-amino-5-hydroxymethylpyrimidine diphosphate + ADP <=> ATP + 4-amino-2-methyl-5-phosphonatomethylpyrimidine(2-) in the intracellular. ATP:4-amino-2-methyl-5-phosphomethylpyrimidine phosphotransferase (EC 2.7.4.7), encoded by PT7_3393 or PT7_3498.
- H(+) + ADP + 4-amino-2-methyl-5-phosphonatomethylpyrimidine(2-) <=> ATP + 4-amino-5-hydroxymethyl-2-methylpyrimidine in the intracellular. ATP:4-amino-5-hydroxymethyl-2-methylpyrimidine 5-phosphotransferase (EC 2.7.1.49), encoded by PT7_3393 or PT7_3498.
- 4-amino-5-hydroxymethyl-2-methylpyrimidine <=> 5-amino-1-(5-phosphonato-D-ribosyl)imidazol-3-ium in the intracellular. R03472, encoded by PT7_0909.
- H(+) + 2-Methyl-4-amino-5-hydroxymethylpyrimidine diphosphate + 4-methyl-5-(2-phosphonatooxyethyl)thiazole(2-) <=> diphosphate(3-) + thiamine(1+) monophosphate(2-) in the intracellular. 2-methyl-4-amino-5-hydroxymethylpyrimidine-diphosphate:4-methyl-5-(2-phosphoethyl)-thiazole 2-methyl-4-aminopyridine-5-methenyltransferase (EC 2.5.1.3), encoded by PT7_3497.
- ATP + thiamine(1+) monophosphate(2-) <=> ADP + Thiamine diphosphate in the intracellular. ATP:thiamin-phosphate phosphotransferase (EC 2.7.4.16), encoded by PT7_3634.
- H2O + Thiamine diphosphate <=> H(+) + thiamine(1+) monophosphate(2-) + phosphate in the intracellular. Thiamin diphosphate phosphohydrolase (EC 3.6.1.15), encoded by PT7_3634.
- H(+) + pyruvate + D-glyceraldehyde 3-phosphate <=> CO(2) + 1-deoxy-D-xylulose 5-phosphate(2-) in the intracellular. 1-Deoxy-D-xylulose-5-phosphate pyruvate-lyase (carboxylating) (EC 2.2.1.7), encoded by PT7_0463.

Genes: PT7_3634, PT7_0741, PT7_1244, PT7_0909, PT7_3393, PT7_3498, PT7_3497, PT7_0463